tarmodelcandida_based on seq (hongzhonglu/AlphaGEM): Glycolysis / gluconeogenesis
Organism: an organism or community that the file does not name
26 reactions and 25 genes.

- D-fructose 1-phosphate <-> D-glyceraldehyde + dihydroxyacetone phosphate in the cytosol. D-fructose 1-phosphate D-glyceraldehyde-3-phosphate-lyase (EC 4.1.2.13), encoded by Q9URB4.
- D-fructose 1,6-bisphosphate <-> dihydroxyacetone phosphate + glyceraldehyde 3-phosphate in the cytosol. fructose-bisphosphate aldolase (EC 4.1.2.13), encoded by Q9URB4. PMID 8435847.
- sedoheptulose 1,7-bisphosphate <-> D-erythrose 4-phosphate + dihydroxyacetone phosphate in the cytosol. sedoheptulose 1,7-bisphosphate D-glyceraldehyde-3-phosphate-lyase (EC 4.1.2.13), encoded by Q9URB4.
- dihydroxyacetone phosphate <-> glyceraldehyde 3-phosphate in the cytosol. triose-phosphate isomerase (EC 5.3.1.1), encoded by Q9P940. PMID 6759603.
- glyceraldehyde 3-phosphate + NAD + phosphate <-> 1,3-bisphospho-D-glycerate + H+ + NADH in the cytosol. glyceraldehyde-3-phosphate dehydrogenase (EC 1.2.1.12), encoded by Q5ADM7. PMID 3905788.
- 1,3-bisphospho-D-glycerate <-> 2,3-bisphospho-D-glyceric acid + H+ in the cytosol. diphosphoglyceromutase (EC 5.4.2.11), encoded by P82612. PMID 6313356.
- 1,3-bisphospho-D-glycerate + ADP <-> 3-phosphonato-D-glycerate(3-) + ATP in the cytosol. phosphoglycerate kinase (EC 2.7.2.3), encoded by P46273. PMID 6347186.
- 3-phosphonato-D-glycerate(3-) <-> 2-phospho-D-glyceric acid in the cytosol. phosphoglycerate mutase (EC 5.4.2.11), encoded by Q5ABB4 or P82612. PMID 3033435.
- 2-phospho-D-glyceric acid <-> H2O + phosphoenolpyruvate in the cytosol. enolase (EC 4.2.1.11), encoded by P30575. PMID 7520111.
- ADP + H+ + phosphoenolpyruvate -> ATP + pyruvate in the cytosol. pyruvate kinase (EC 2.7.1.40), encoded by P46614. PMID 6185493.
- H+ + pyruvate -> acetaldehyde + carbon dioxide in the cytosol. pyruvate decarboxylase (EC 4.1.1.-, 4.1.1.1, 4.1.1.43, 4.1.1.74), encoded by P83779.
- acetaldehyde + H+ + pyruvate -> (R)-acetoin + carbon dioxide in the cytosol. pyruvate decarboxylase (acetoin-forming) (EC 4.1.1.-, 4.1.1.1, 4.1.1.43, 4.1.1.74), encoded by P83779. PMID 12902239.
- acetaldehyde + H+ + NADH -> ethanol + NAD in the cytosol. alcohol dehydrogenase, (acetaldehyde to ethanol) (EC 1.1.1.1), encoded by O94038. PMID 12499363.
- ethanol + NAD -> acetaldehyde + H+ + NADH in the cytosol. alcohol dehydrogenase (ethanol to acetaldehyde) (EC 1.1.1.1), encoded by O94038. PMID 12702265.
- acetaldehyde + H2O + NAD -> acetate + 2 H+ + NADH in the cytosol. acetaldehyde dehydrogenase (EC 1.2.1.3), encoded by A0A1D8PC76 or A0A1D8PGT5. MetaNetX ID curated (PR #220) | KEGG ID curated (PR #220) | model.S(601,851) curated (PR #222)
- ATP + D-fructose -> ADP + D-fructose 6-phosphate + H+ in the cytosol. hexokinase (D-fructose:ATP) (EC 2.7.1.1), encoded by P83776.
- D-glucose 6-phosphate <-> D-fructose 6-phosphate in the cytosol. glucose-6-phosphate isomerase (EC 5.3.1.9), encoded by P83780. PMID 8435847. alternative MetaNetX ID MNXR130328 (PR #220)
- ATP + D-fructose 6-phosphate -> ADP + D-fructose 1,6-bisphosphate + H+ in the cytosol. phosphofructokinase (EC 2.7.1.11), encoded by Q5AGZ8 and Q5AGZ8. PMID 3007939.
- D-fructose 1,6-bisphosphate + H2O -> D-fructose 6-phosphate + phosphate in the cytosol. fructose-bisphosphatase (EC 3.1.3.11), encoded by A0A1D8PKW2. alternative MetaNetX ID MNXR144209 (PR #220)
- ATP + D-glucose -> ADP + D-glucose 6-phosphate + H+ in the cytosol. hexokinase (D-glucose:ATP) (EC 2.7.1.1, 2.7.1.2), encoded by P83776 or Q59RW5. PMID 6394965.
- ATP + D-mannose -> ADP + D-mannose 6-phosphate + H+ in the cytosol. hexokinase (D-mannose:ATP) (EC 2.7.1.1), encoded by P83776.
- ATP + oxaloacetate -> ADP + carbon dioxide + phosphoenolpyruvate in the cytosol. phosphoenolpyruvate carboxykinase (EC 4.1.1.49), encoded by A0A1D8PRM7.
- coenzyme A + NAD + pyruvate -> acetyl-CoA + carbon dioxide + NADH in the mitochondrion. pyruvate dehydrogenase (EC 1.2.4.1, 1.8.1.4, 2.3.1.12), encoded by Q5A5V6 and Q5A0Z9 and Q59RQ6 and Q5AKV6 and Q5AGX8. PMID 8433986.
- alpha-D-Glucose 6-phosphate <-> beta-D-Glucose 6-phosphate in the cytosol. alpha-D-Glucose 6-phosphate ketol-isomerase (EC 5.1.3.15), encoded by Q5A1Q0. added after new annotation (PR #142)
- ATP + sedoheptulose 7-phosphate -> ADP + H+ + sedoheptulose 1,7-bisphosphate in the cytosol. phosphofructokinase (s7p) (EC 2.7.1.11), encoded by Q5AGZ8 and Q5AGZ8.
- H2O + sedoheptulose 1,7-bisphosphate -> phosphate + sedoheptulose 7-phosphate in the cytosol. sedoheptulose bisphosphatase (EC 3.1.3.37), encoded by A0A1D8PHW0. PMID 21663798, 22672422. model.S(610,855) curated (PR #222)

Genes: O94038, Q9URB4, P82612, P30575, A0A1D8PKW2, P83780, Q5ADM7, P83776, Q59RW5, A0A1D8PRM7, Q5AGZ8, P46273, Q5ABB4, P83779, Q5A5V6, Q5A0Z9, Q59RQ6, Q5AKV6, Q5AGX8, P46614, Q9P940, A0A1D8PC76, A0A1D8PGT5, A0A1D8PHW0, Q5A1Q0